Model Exported from COBRA Toolbox (emilpaulitz/PCM): MetaCyc:UDP-alpha-D-galacturonate biosynthesis II (from D-galacturonate)
Organism: Arabidopsis thaliana
7 reactions and 3 genes.

1. ATP:D-galacturonate 1-phosphotransferase (R01980), EC 2.7.1.44
   Adenosine 5-triphosphate + H+, proton + D-Galacturonate + 0.306794 prot_standard -> Adenosine 5-diphosphate + 1-Phospho-alpha-D-galacturonate  (chloroplast)
   Note: Evidence and GPR from Uniprot or BRENDA

2. UTP:1-phospho-alpha-D-galacturonate uridylyltransferase; (reversible) (R02634_REV_EXP_1), EC 2.7.7.-
   Uridine triphosphate + H+, proton + 1-Phospho-alpha-D-galacturonate + 3.7883 prot_P55230 -> Diphosphate, Pyrophosphate + UDP-D-galacturonate  (chloroplast)
   Genes: APL2 [At1g27680]
   Note: Imported from aragem model, gpr from Uniprot

3. UTP:1-phospho-alpha-D-galacturonate uridylyltransferase; (R02634_EXP_1), EC 2.7.7.-
   Diphosphate, Pyrophosphate + UDP-D-galacturonate + 4.34936 prot_P55230 -> Uridine triphosphate + H+, proton + 1-Phospho-alpha-D-galacturonate  (chloroplast)
   Genes: APL2 [At1g27680]
   Note: Imported from aragem model, gpr from Uniprot

4. UTP:1-phospho-alpha-D-galacturonate uridylyltransferase; (reversible) (R02634_REV_EXP_2), EC 2.7.7.-
   Uridine triphosphate + H+, proton + 1-Phospho-alpha-D-galacturonate + 0.941318 prot_Q84ND9 -> Diphosphate, Pyrophosphate + UDP-D-galacturonate  (chloroplast)
   Genes: POLGAMMA1 [At3g20540]
   Note: Imported from aragem model, gpr from Uniprot

5. UTP:1-phospho-alpha-D-galacturonate uridylyltransferase; (R02634_EXP_2), EC 2.7.7.-
   Diphosphate, Pyrophosphate + UDP-D-galacturonate + 1.09782 prot_Q84ND9 -> Uridine triphosphate + H+, proton + 1-Phospho-alpha-D-galacturonate  (chloroplast)
   Genes: POLGAMMA1 [At3g20540]
   Note: Imported from aragem model, gpr from Uniprot

6. UTP:1-phospho-alpha-D-galacturonate uridylyltransferase; (reversible) (R02634_REV_EXP_3), EC 2.7.7.-
   Uridine triphosphate + H+, proton + 1-Phospho-alpha-D-galacturonate + 4.31594 prot_F4IY62 -> Diphosphate, Pyrophosphate + UDP-D-galacturonate  (chloroplast)
   Genes: UGP3 [At3g56040]
   Note: Imported from aragem model, gpr from Uniprot

7. UTP:1-phospho-alpha-D-galacturonate uridylyltransferase; (R02634_EXP_3), EC 2.7.7.-
   Diphosphate, Pyrophosphate + UDP-D-galacturonate + 4.74614 prot_F4IY62 -> Uridine triphosphate + H+, proton + 1-Phospho-alpha-D-galacturonate  (chloroplast)
   Genes: UGP3 [At3g56040]
   Note: Imported from aragem model, gpr from Uniprot

Genes: APL2, POLGAMMA1, UGP3